2702.348 (emmamglass/Gardnerella-Interactions): Pantothenate and CoA biosynthesis
Organism: Gardnerella vaginalis
10 reactions and 7 genes.
The model file names no subsystems; reactions are grouped by the subsystem or pathway that their identifiers have in BiGG, VMH, KEGG or MetaCyc, so a group may be only a fragment of its pathway.
The model names genes by KEGG entries, such as lrr:N134_08915. These are probably homologs, not this organism's own genes.

reaction | equation | compartment | EC | gene rule | PMID
ATP:pantothenate 4'-phosphotransferase | Pantetheine + ATP ⇌ Phosphopantetheine + ADP + H+ | cytosol | 2.7.1.33, 2.7.1.34 | lrr:N134_08915 | -
Pantetheine-Phosphate Adenylyltransferase | ATP + Phosphopantetheine → Dephospho-CoA + PPi | cytosol | 2.7.7.3 | lre:Lreu_0641 | -
Dephospho-Coa Kinase | ATP + Dephospho-CoA → ADP + CoA + H+ | cytosol | 2.7.1.24 | lrt:LRI_0724 | -
ATP:pantothenate 4'-phosphotransferase | N-Pantothenoylcysteine + ATP ⇌ (R)-4'-Phosphopantothenoyl-L-cysteine + ADP + H+ | cytosol | 2.7.1.33 | lrr:N134_08915 | -
N-[(R)-4'-Phosphopantothenoyl]-L-cysteine carboxy-lyase | (R)-4'-Phosphopantothenoyl-L-cysteine + H+ → CO2 + Phosphopantetheine | cytosol | 4.1.1.36 | lrt:LRI_0798 | -
(R)-Pantoate:NADP+ 2-oxidoreductase | Pantoate + NADP ⇌ 2-Dehydropantoate + NADPH + H+ | cytosol | 1.1.1.169 | lru:HMPREF0538_21452 or sdz:Asd1617_00381 | -
CoA:apo-[acyl-carrier-protein] pantetheinephosphotransferase | apo-ACP + CoA ⇌ Adenosine 3-5-bisphosphate + ACP | cytosol | 2.7.8.-, 2.7.8.7 | lor:AYI71_02780 | -
(R)-pantetheine amidohydrolase | H2O + Pantetheine ⇌ PAN + Cysteamine | cytosol | 3.5.1.92 | - | -
ATP:pantothenate 4'-phosphotransferase | PAN + ATP ⇌ 4-phosphopantothenate + ADP + H+ | cytosol | 2.7.1.33 | lrr:N134_08915 | -
(R)-4'-Phosphopantothenate:L-Cysteine Ligase | 4-phosphopantothenate + CTP + L-Cysteine → PPi + CMP + 2 H+ + (R)-4'-Phosphopantothenoyl-L-cysteine | cytosol | 6.3.2.5 | lrt:LRI_0798 | -

Genes: lrr:N134_08915, lrt:LRI_0798, lru:HMPREF0538_21452, sdz:Asd1617_00381, lre:Lreu_0641, lrt:LRI_0724, lor:AYI71_02780